One subsystem of Path2Models BMID000000140744, a genome-scale metabolic model of Pasteurella multocida 36950: 2 reactions and 5 genes.
The model assigns no subsystems; reactions are grouped by the KEGG pathway of their KEGG reaction, so a group may be only a fragment of its pathway. Arrows are two-way because the pipeline did not curate directions.

- H(+) + D-alanyl-D-alanine + ADP + phosphate <-> 2 D-alanine zwitterion + ATP in the intracellular. D-alanine:D-alanine ligase (ADP-forming) (EC 6.3.2.4), encoded by Pmu_11690 or MetaCyc_GJSX_1155_MONOMER. KEGG R01150.
- D-alanine zwitterion <-> L-alanine zwitterion in the intracellular. alanine racemase (EC 5.1.1.1), encoded by Pmu_04750 or MetaCyc_GJSX_466_MONOMER or MetaCyc_GJSX_1187_MONOMER. KEGG R00401.

Subsystem: D-Alanine metabolism